# Metabolic pathways - Bombella sp. ESL0368 (part 2 of 5)
KEGG pathway bob01100
Organism: Bombella sp. ESL0368 (Prokaryotes > Bacteria > Alphaproteobacteria > Bombella)
Derived from the reference map by orthology, which does not show that the pathway is active here.

UDP-MurNAc biosynthesis, Fru-6P => UDP-MurNAc (module M00995, complete in this genome):
1) D-Fructose 6-phosphate <=> D-Glucosamine 6-phosphate. L-Glutamine + D-Fructose 6-phosphate <=> L-Glutamate + D-Glucosamine 6-phosphate (R00768, EC 2.6.1.16). Catalysed by glutamine---fructose-6-phosphate transaminase (isomerizing): glmS (GN304_04685).
2) D-Glucosamine 6-phosphate <=> alpha-D-Glucosamine 1-phosphate. alpha-D-Glucosamine 1-phosphate <=> D-Glucosamine 6-phosphate (R02060, EC 5.4.2.10). Catalysed by phosphoglucosamine mutase: GN304_02585.
3) alpha-D-Glucosamine 1-phosphate <=> N-Acetyl-alpha-D-glucosamine 1-phosphate. Acetyl-CoA + alpha-D-Glucosamine 1-phosphate <=> CoA + N-Acetyl-alpha-D-glucosamine 1-phosphate (R05332, EC 2.3.1.157). Catalysed by bifunctional UDP-N-acetylglucosamine pyrophosphorylase / glucosamine-1-phosphate N-acetyltransferase: glmU (GN304_04680).
4) N-Acetyl-alpha-D-glucosamine 1-phosphate <=> UDP-N-acetyl-alpha-D-glucosamine. UTP + N-Acetyl-alpha-D-glucosamine 1-phosphate <=> Diphosphate + UDP-N-acetyl-alpha-D-glucosamine (R00416, EC 2.7.7.23). Catalysed by bifunctional UDP-N-acetylglucosamine pyrophosphorylase / glucosamine-1-phosphate N-acetyltransferase: glmU.
5) UDP-N-acetyl-alpha-D-glucosamine <=> UDP-N-acetyl-3-(1-carboxyvinyl)-D-glucosamine. Phosphoenolpyruvate + UDP-N-acetyl-alpha-D-glucosamine <=> UDP-N-acetyl-3-(1-carboxyvinyl)-D-glucosamine + Orthophosphate (R00660, EC 2.5.1.7). Catalysed by UDP-N-acetylglucosamine 1-carboxyvinyltransferase: murA (GN304_01380).
6) UDP-N-acetyl-3-(1-carboxyvinyl)-D-glucosamine <=> UDP-N-acetylmuramate. UDP-N-acetylmuramate + NAD+ <=> UDP-N-acetyl-3-(1-carboxyvinyl)-D-glucosamine + NADH + H+ (R03191, EC 1.3.1.98). Catalysed by UDP-N-acetylmuramate dehydrogenase: murB (GN304_05710). Alternatively: UDP-N-acetylmuramate + NADP+ <=> UDP-N-acetyl-3-(1-carboxyvinyl)-D-glucosamine + NADPH + H+ (R03192, EC 1.3.1.98). Catalysed by UDP-N-acetylmuramate dehydrogenase: murB.

Tryptophan biosynthesis, chorismate => tryptophan (module M00023, complete in this genome):
1) Chorismate <=> Anthranilate. Chorismate + Ammonia <=> Anthranilate + Pyruvate + H2O (R00985, EC 4.1.3.27). Catalysed by anthranilate synthase component I: GN304_04045; anthranilate synthase component II: GN304_04050. Alternatively: Chorismate + L-Glutamine <=> Anthranilate + Pyruvate + L-Glutamate (R00986, EC 4.1.3.27). Catalysed by anthranilate synthase component I: GN304_04045; anthranilate synthase component II: GN304_04050.
2) Anthranilate <=> N-(5-Phospho-D-ribosyl)anthranilate. N-(5-Phospho-D-ribosyl)anthranilate + Diphosphate <=> Anthranilate + 5-Phospho-alpha-D-ribose 1-diphosphate (R01073, EC 2.4.2.18). Catalysed by anthranilate phosphoribosyltransferase: trpD (GN304_04055).
3) N-(5-Phospho-D-ribosyl)anthranilate <=> 1-(2-Carboxyphenylamino)-1-deoxy-D-ribulose 5-phosphate (R03509, EC 5.3.1.24). Catalysed by phosphoribosylanthranilate isomerase: GN304_04415.
4) 1-(2-Carboxyphenylamino)-1-deoxy-D-ribulose 5-phosphate <=> Indoleglycerol phosphate. 1-(2-Carboxyphenylamino)-1-deoxy-D-ribulose 5-phosphate <=> Indoleglycerol phosphate + CO2 + H2O (R03508, EC 4.1.1.48). Catalysed by indole-3-glycerol phosphate synthase: trpC (GN304_04060).
5) Indoleglycerol phosphate <=> L-Tryptophan. L-Serine + Indoleglycerol phosphate <=> L-Tryptophan + D-Glyceraldehyde 3-phosphate + H2O (R02722, EC 4.2.1.20). Catalysed by tryptophan synthase alpha chain: GN304_01275; tryptophan synthase beta chain: trpB (GN304_01280).

Glycolysis, core module involving three-carbon compounds (module M00002, complete in this genome):
1) Glycerone phosphate <=> D-Glyceraldehyde 3-phosphate. D-Glyceraldehyde 3-phosphate <=> Glycerone phosphate (R01015, EC 5.3.1.1). Catalysed by triosephosphate isomerase (TIM): tpiA (GN304_04035).
2) D-Glyceraldehyde 3-phosphate <=> 3-Phospho-D-glyceroyl phosphate. D-Glyceraldehyde 3-phosphate + Orthophosphate + NAD+ <=> 3-Phospho-D-glyceroyl phosphate + NADH + H+ (R01061, EC 1.2.1.12). Catalysed by glyceraldehyde 3-phosphate dehydrogenase (phosphorylating): gap (GN304_07405).
3) 3-Phospho-D-glyceroyl phosphate <=> 3-Phospho-D-glycerate. ATP + 3-Phospho-D-glycerate <=> ADP + 3-Phospho-D-glyceroyl phosphate (R01512, EC 2.7.2.3). Catalysed by phosphoglycerate kinase: pgk (GN304_07400).
4) 3-Phospho-D-glycerate <=> 2-Phospho-D-glycerate. 2-Phospho-D-glycerate <=> 3-Phospho-D-glycerate (R01518, EC 5.4.2.11). Catalysed by 2,3-bisphosphoglycerate-dependent phosphoglycerate mutase: gpmA (GN304_02710), gpmA (GN304_04385).
5) 2-Phospho-D-glycerate <=> Phosphoenolpyruvate. 2-Phospho-D-glycerate <=> Phosphoenolpyruvate + H2O (R00658, EC 4.2.1.11). Catalysed by enolase 1/2/3: GN304_04010.
6) Phosphoenolpyruvate <=> Pyruvate. ATP + Pyruvate <=> ADP + Phosphoenolpyruvate (R00200, EC 2.7.1.40). Catalysed by pyruvate kinase: pyk (GN304_03780).

Threonine biosynthesis, aspartate => homoserine => threonine (module M00018, complete in this genome):
1) L-Aspartate <=> 4-Phospho-L-aspartate. Reaction R00480 (GN304_05235), as in step 1 of module M00016.
2) 4-Phospho-L-aspartate <=> L-Aspartate 4-semialdehyde. Reaction R02291 (GN304_01295), as in step 2 of module M00016.
3) L-Aspartate 4-semialdehyde <=> L-Homoserine. L-Homoserine + NAD+ <=> L-Aspartate 4-semialdehyde + NADH + H+ (R01773, EC 1.1.1.3). Catalysed by homoserine dehydrogenase: GN304_00950. Alternatively: L-Homoserine + NADP+ <=> L-Aspartate 4-semialdehyde + NADPH + H+ (R01775, EC 1.1.1.3). Catalysed by homoserine dehydrogenase: GN304_00950.
4) L-Homoserine <=> O-Phospho-L-homoserine. ATP + L-Homoserine <=> ADP + O-Phospho-L-homoserine (R01771, EC 2.7.1.39). Catalysed by homoserine kinase type II: GN304_05825.
5) O-Phospho-L-homoserine <=> L-Threonine. O-Phospho-L-homoserine + H2O <=> L-Threonine + Orthophosphate (R01466, EC 4.2.3.1). Catalysed by threonine synthase: GN304_03465.

Pyrimidine deoxyribonucleotide biosynthesis, UDP => dTTP (module M00938, complete in this genome):
1) UDP <=> dUDP. Reaction R02018 (GN304_00215, GN304_04980, GN304_04975), as in step 7 of module M00053.
2) dUDP <=> dUTP. Reaction R02331 (GN304_03695), as in step 8 of module M00053.
3) dUTP <=> dUMP. dUTP + H2O <=> dUMP + Diphosphate (R02100, EC 3.6.1.23). Catalysed by dUTP diphosphatase: GN304_04630.
4) dUMP <=> dTMP. 5,10-Methylenetetrahydrofolate + dUMP + NADPH + H+ <=> Tetrahydrofolate + dTMP + NADP+ (R06613, EC 2.1.1.148). Catalysed by thymidylate synthase (FAD): GN304_08085.
5) dTMP <=> dTDP. ATP + dTMP <=> ADP + dTDP (R02094, EC 2.7.4.9). Catalysed by dTMP kinase: tmk (GN304_05140).
6) dTDP <=> dTTP. ATP + dTDP <=> ADP + dTTP (R02093, EC 2.7.4.6). Catalysed by nucleoside-diphosphate kinase: GN304_03695.

Ornithine biosynthesis, glutamate => ornithine (module M00028, complete in this genome):
1) L-Glutamate <=> N-Acetyl-L-glutamate. Acetyl-CoA + L-Glutamate <=> CoA + N-Acetyl-L-glutamate (R00259, EC 2.3.1.1). Catalysed by glutamate N-acetyltransferase / amino-acid N-acetyltransferase: argJ (GN304_02505).
2) N-Acetyl-L-glutamate <=> N-Acetyl-L-glutamate 5-phosphate. ATP + N-Acetyl-L-glutamate <=> ADP + N-Acetyl-L-glutamate 5-phosphate (R02649, EC 2.7.2.8). Catalysed by acetylglutamate kinase: argB (GN304_03290).
3) N-Acetyl-L-glutamate 5-phosphate <=> N-Acetyl-L-glutamate 5-semialdehyde. N-Acetyl-L-glutamate 5-semialdehyde + Orthophosphate + NADP+ <=> N-Acetyl-L-glutamate 5-phosphate + NADPH + H+ (R03443, EC 1.2.1.38). Catalysed by N-acetyl-gamma-glutamyl-phosphate reductase: argC (GN304_07970).
4) N-Acetyl-L-glutamate 5-semialdehyde <=> N-Acetylornithine. N-Acetylornithine + 2-Oxoglutarate <=> N-Acetyl-L-glutamate 5-semialdehyde + L-Glutamate (R02283, EC 2.6.1.11). Catalysed by acetylornithine/N-succinyldiaminopimelate aminotransferase: GN304_08175.
5) N-Acetylornithine <=> L-Ornithine. N-Acetylornithine + L-Glutamate <=> L-Ornithine + N-Acetyl-L-glutamate (R02282, EC 2.3.1.35). Catalysed by glutamate N-acetyltransferase / amino-acid N-acetyltransferase: argJ.

Guanine ribonucleotide biosynthesis, IMP => GDP,GTP (module M00050, complete in this genome):
1) IMP <=> Xanthosine 5'-phosphate. IMP + NAD+ + H2O <=> Xanthosine 5'-phosphate + NADH + H+ (R01130, EC 1.1.1.205). Catalysed by IMP dehydrogenase: guaB (GN304_03955).
2) Xanthosine 5'-phosphate <=> GMP. ATP + Xanthosine 5'-phosphate + Ammonia <=> AMP + Diphosphate + GMP (R01230, EC 6.3.5.2). Catalysed by GMP synthase (glutamine-hydrolysing): guaA (GN304_03755). Alternatively: ATP + Xanthosine 5'-phosphate + L-Glutamine + H2O <=> AMP + Diphosphate + GMP + L-Glutamate (R01231, EC 6.3.5.2). Catalysed by GMP synthase (glutamine-hydrolysing): guaA.
3) GMP <=> GDP. ATP + GMP <=> ADP + GDP (R00332, EC 2.7.4.8). Catalysed by guanylate kinase: GN304_08490.
4) GDP <=> GTP. ATP + GDP <=> ADP + GTP (R00330, EC 2.7.4.6). Catalysed by nucleoside-diphosphate kinase: GN304_03695.

Pyrimidine ribonucleotide biosynthesis, UMP => UDP/UTP,CDP/CTP (module M00052, complete in this genome):
1) UMP <=> UDP. ATP + UMP <=> ADP + UDP (R00158, EC 2.7.4.22). Catalysed by uridylate kinase: GN304_03200.
2) UDP <=> UTP. ATP + UDP <=> ADP + UTP (R00156, EC 2.7.4.6). Catalysed by nucleoside-diphosphate kinase: GN304_03695.
3) UTP <=> CTP. ATP + UTP + Ammonia <=> ADP + Orthophosphate + CTP (R00571, EC 6.3.4.2). Catalysed by CTP synthase: GN304_04025. Alternatively: ATP + UTP + L-Glutamine + H2O <=> ADP + Orthophosphate + CTP + L-Glutamate (R00573, EC 6.3.4.2). Catalysed by CTP synthase: GN304_04025.
4) CTP <=> CDP. ATP + CDP <=> ADP + CTP (R00570, EC 2.7.4.6). Catalysed by nucleoside-diphosphate kinase: GN304_03695.

Citrate cycle, first carbon oxidation, oxaloacetate => 2-oxoglutarate (module M00010, complete in this genome):
1) Oxaloacetate + Acetyl-CoA <=> Citrate. Citrate + CoA <=> Acetyl-CoA + H2O + Oxaloacetate (R00351, EC 2.3.3.1). Catalysed by citrate synthase: GN304_02725.
2) Citrate <=> Isocitrate. Citrate <=> cis-Aconitate + H2O (R01325, EC 4.2.1.3). Catalysed by aconitate hydratase: acnA (GN304_02730). Then: Isocitrate <=> cis-Aconitate + H2O (R01900, EC 4.2.1.3). Catalysed by aconitate hydratase: acnA. Alternatively: Citrate <=> Isocitrate (R01324, EC 4.2.1.3). Catalysed by aconitate hydratase: acnA.
3) Isocitrate <=> 2-Oxoglutarate. Isocitrate + NAD+ <=> 2-Oxoglutarate + CO2 + NADH + H+ (R00709, EC 1.1.1.41). Catalysed by isocitrate dehydrogenase (NAD+): GN304_02720.

NAD biosynthesis, aspartate => quinolinate => NAD (module M00115, complete in this genome):
1) L-Aspartate <=> Iminoaspartate. L-Aspartate + Oxygen <=> Iminoaspartate + Hydrogen peroxide (R00481, EC 1.4.3.16). Catalysed by L-aspartate oxidase: GN304_06250.
2) Iminoaspartate <=> Quinolinate. Quinolinate + 2 H2O + Orthophosphate <=> Iminoaspartate + Glycerone phosphate (R04292, EC 2.5.1.72). Catalysed by quinolinate synthase: nadA (GN304_06245).
3) Quinolinate <=> Nicotinate D-ribonucleotide. Nicotinate D-ribonucleotide + Diphosphate + CO2 <=> Quinolinate + 5-Phospho-alpha-D-ribose 1-diphosphate (R03348, EC 2.4.2.19). Catalysed by nicotinate-nucleotide pyrophosphorylase (carboxylating): nadC (GN304_06255).
4) Nicotinate D-ribonucleotide <=> Deamino-NAD+. ATP + Nicotinate D-ribonucleotide <=> Diphosphate + Deamino-NAD+ (R03005, EC 2.7.7.18). Catalysed by nicotinate-nucleotide adenylyltransferase: GN304_00300.
5) Deamino-NAD+ <=> NAD+. ATP + Deamino-NAD+ + L-Glutamine + H2O <=> AMP + Diphosphate + NAD+ + L-Glutamate (R00257, EC 6.3.5.1). Catalysed by NAD+ synthase (glutamine-hydrolysing): GN304_00240.

Coenzyme A biosynthesis, pantothenate => CoA (module M00120, complete in this genome):
1) Pantothenate <=> D-4'-Phosphopantothenate. ATP + Pantothenate <=> ADP + D-4'-Phosphopantothenate (R03018, EC 2.7.1.33). Catalysed by type III pantothenate kinase: GN304_05340.
2) D-4'-Phosphopantothenate <=> (R)-4'-Phosphopantothenoyl-L-cysteine. CTP + D-4'-Phosphopantothenate + L-Cysteine <=> CMP + Diphosphate + (R)-4'-Phosphopantothenoyl-L-cysteine (R04231, EC 6.3.2.5). Catalysed by phosphopantothenoylcysteine decarboxylase / phosphopantothenate---cysteine ligase: coaBC (GN304_04635).
3) (R)-4'-Phosphopantothenoyl-L-cysteine <=> Pantetheine 4'-phosphate. (R)-4'-Phosphopantothenoyl-L-cysteine <=> Pantetheine 4'-phosphate + CO2 (R03269, EC 4.1.1.36). Catalysed by phosphopantothenoylcysteine decarboxylase / phosphopantothenate---cysteine ligase: coaBC.
4) Pantetheine 4'-phosphate <=> Dephospho-CoA. ATP + Pantetheine 4'-phosphate <=> Diphosphate + Dephospho-CoA (R03035, EC 2.7.7.3). Catalysed by pantetheine-phosphate adenylyltransferase: coaD (GN304_01075).
5) Dephospho-CoA <=> CoA. ATP + Dephospho-CoA <=> ADP + CoA (R00130, EC 2.7.1.24). Catalysed by dephospho-CoA kinase: GN304_05090.

Biotin biosynthesis, pimeloyl-ACP/CoA => biotin (module M00123, complete in this genome):
1) Pimeloyl-[acyl-carrier protein] <=> 8-Amino-7-oxononanoate. Pimeloyl-[acyl-carrier protein] + L-Alanine <=> 8-Amino-7-oxononanoate + Acyl-carrier protein + CO2 (R10124, EC 2.3.1.47). Catalysed by 8-amino-7-oxononanoate synthase: GN304_00395, GN304_04715.
2) New starting compound: Pimeloyl-CoA <=> 8-Amino-7-oxononanoate. Pimeloyl-CoA + L-Alanine <=> 8-Amino-7-oxononanoate + CoA + CO2 (R03210, EC 2.3.1.47). Catalysed by 8-amino-7-oxononanoate synthase: GN304_00395, GN304_04715.
3) 8-Amino-7-oxononanoate <=> 7,8-Diaminononanoate. S-Adenosyl-L-methionine + 8-Amino-7-oxononanoate <=> S-Adenosyl-4-methylthio-2-oxobutanoate + 7,8-Diaminononanoate (R03231, EC 2.6.1.62). Catalysed by adenosylmethionine---8-amino-7-oxononanoate aminotransferase: GN304_00400.
4) 7,8-Diaminononanoate <=> Dethiobiotin. ATP + 7,8-Diaminononanoate + CO2 <=> ADP + Orthophosphate + Dethiobiotin (R03182, EC 6.3.3.3). Catalysed by dethiobiotin synthetase: bioD (GN304_00380).
5) Dethiobiotin <=> Biotin. Dethiobiotin + Sulfur donor + 2 S-Adenosyl-L-methionine + 2 e- + 2 H+ <=> Biotin + 2 L-Methionine + 2 5'-Deoxyadenosine (R01078, EC 2.8.1.6). Catalysed by biotin synthase: bioB (GN304_04810).

Adenine ribonucleotide biosynthesis, IMP => ADP,ATP (module M00049, complete in this genome):
1) IMP <=> N6-(1,2-Dicarboxyethyl)-AMP. GTP + IMP + L-Aspartate <=> GDP + Orthophosphate + N6-(1,2-Dicarboxyethyl)-AMP (R01135, EC 6.3.4.4). Catalysed by adenylosuccinate synthase: GN304_07950.
2) N6-(1,2-Dicarboxyethyl)-AMP <=> AMP. N6-(1,2-Dicarboxyethyl)-AMP <=> Fumarate + AMP (R01083, EC 4.3.2.2). Catalysed by adenylosuccinate lyase: GN304_04110.
3) AMP <=> ADP. ATP + AMP <=> 2 ADP (R00127, EC 2.7.4.3). Catalysed by adenylate kinase: GN304_06550.
4) ADP <=> ATP. ATP + NDP <=> ADP + Nucleoside triphosphate (R00331, EC 2.7.4.6). Catalysed by nucleoside-diphosphate kinase: GN304_03695.

Entner-Doudoroff pathway, glucose-6P => glyceraldehyde-3P + pyruvate (module M00008, complete in this genome):
1) beta-D-Glucose 6-phosphate <=> D-Glucono-1,5-lactone 6-phosphate. Reaction R02736 (zwf), as in step 1 of module M00004.
2) D-Glucono-1,5-lactone 6-phosphate <=> 6-Phospho-D-gluconate. Reaction R02035 (pgl, GN304_05245), as in step 2 of module M00004.
3) 6-Phospho-D-gluconate <=> 2-Dehydro-3-deoxy-6-phospho-D-gluconate. 6-Phospho-D-gluconate <=> 2-Dehydro-3-deoxy-6-phospho-D-gluconate + H2O (R02036, EC 4.2.1.12). Catalysed by phosphogluconate dehydratase: GN304_06870.
4) 2-Dehydro-3-deoxy-6-phospho-D-gluconate <=> D-Glyceraldehyde 3-phosphate + Pyruvate (R05605, EC 4.1.2.14). Catalysed by 2-dehydro-3-deoxyphosphogluconate aldolase / (4S)-4-hydroxy-2-oxoglutarate aldolase: eda (GN304_06865).

Leucine biosynthesis, 2-oxoisovalerate => 2-oxoisocaproate (module M00432, complete in this genome):
1) 3-Methyl-2-oxobutanoic acid + Acetyl-CoA <=> alpha-Isopropylmalate. alpha-Isopropylmalate + CoA <=> Acetyl-CoA + 3-Methyl-2-oxobutanoic acid + H2O (R01213, EC 2.3.3.13). Catalysed by 2-isopropylmalate synthase: GN304_02855.
2) alpha-Isopropylmalate => (2R,3S)-3-Isopropylmalate. alpha-Isopropylmalate <=> 2-Isopropylmaleate + H2O (R03968, EC 4.2.1.33). Catalysed by 3-isopropylmalate/(R)-2-methylmalate dehydratase large subunit: leuC (GN304_05905); 3-isopropylmalate/(R)-2-methylmalate dehydratase small subunit: leuD (GN304_05900). Then: (2R,3S)-3-Isopropylmalate <=> 2-Isopropylmaleate + H2O (R04001, EC 4.2.1.33). Catalysed by 3-isopropylmalate/(R)-2-methylmalate dehydratase large subunit: leuC; 3-isopropylmalate/(R)-2-methylmalate dehydratase small subunit: leuD.
3) (2R,3S)-3-Isopropylmalate <=> 4-Methyl-2-oxopentanoate. (2R,3S)-3-Isopropylmalate + NAD+ <=> (2S)-2-Isopropyl-3-oxosuccinate + NADH + H+ (R04426, EC 1.1.1.85). Catalysed by 3-isopropylmalate dehydrogenase: leuB (GN304_05895). Then: 4-Methyl-2-oxopentanoate + CO2 <=> (2S)-2-Isopropyl-3-oxosuccinate (R01652). Non-enzymatic.

Fatty acid biosynthesis, initiation (module M00082, complete in this genome):
1) Acetyl-CoA <=> Malonyl-CoA. ATP + Acetyl-CoA + HCO3- <=> ADP + Orthophosphate + Malonyl-CoA (R00742, EC 6.4.1.2). Catalysed by acetyl-CoA carboxylase, biotin carboxylase subunit: accC (GN304_02100); acetyl-CoA carboxylase carboxyl transferase subunit alpha: GN304_03120; acetyl-CoA carboxylase carboxyl transferase subunit beta: GN304_01245; acetyl-CoA carboxylase biotin carboxyl carrier protein: GN304_02095.
2) Malonyl-CoA <=> Malonyl-[acyl-carrier protein]. Malonyl-CoA + Acyl-carrier protein <=> CoA + Malonyl-[acyl-carrier protein] (R01626, EC 2.3.1.39). Catalysed by [acyl-carrier-protein] S-malonyltransferase: fabD (GN304_04790).
3) From the substrate of step 1: Acetyl-CoA <=> Acetyl-[acyl-carrier protein]. Reaction R01624. No gene is listed for this step.
4) Acetyl-[acyl-carrier protein] + Malonyl-[acyl-carrier protein] <=> Acetoacetyl-[acp]. Reaction R04355 (GN304_00895, fabF), as in step 1 of module M00083.
Alternative to steps 3-4: Acetyl-CoA + Malonyl-[acyl-carrier protein] <=> Acetoacetyl-[acp]. Acetyl-CoA + Malonyl-[acyl-carrier protein] <=> Acetoacetyl-[acp] + CoA + CO2 (R10707, EC 2.3.1.180). Catalysed by 3-oxoacyl-[acyl-carrier-protein] synthase III: fabH (GN304_05495).

dTDP-L-Rha biosynthesis, Glc-1P => dTDP-L-Rha (module M00793, complete in this genome):
1) D-Glucose 1-phosphate <=> dTDP-glucose. dTTP + D-Glucose 1-phosphate <=> Diphosphate + dTDP-glucose (R02328, EC 2.7.7.24). Catalysed by glucose-1-phosphate thymidylyltransferase: rfbA (GN304_08535).
2) dTDP-glucose <=> dTDP-4-oxo-6-deoxy-D-glucose. dTDP-glucose <=> dTDP-4-oxo-6-deoxy-D-glucose + H2O (R06513, EC 4.2.1.46). Catalysed by dTDP-glucose 4,6-dehydratase: rfbB (GN304_08540).
3) dTDP-4-oxo-6-deoxy-D-glucose <=> dTDP-4-dehydro-beta-L-rhamnose (R06514, EC 5.1.3.13). Catalysed by dTDP-4-dehydrorhamnose 3,5-epimerase: rfbC (GN304_08530).
4) dTDP-4-dehydro-beta-L-rhamnose <=> dTDP-L-rhamnose. dTDP-L-rhamnose + NADP+ <=> dTDP-4-dehydro-beta-L-rhamnose + NADPH + H+ (R02777, EC 1.1.1.133). Catalysed by dTDP-4-dehydrorhamnose reductase: rfbD (GN304_08525).

Lipoic acid biosynthesis, plants and bacteria, octanoyl-ACP => dihydrolipoyl-E2/H (module M00881, complete in this genome):
1) Octanoyl-[acp] <=> [Lipoyl-carrier protein E2]-N6-octanoyl-L-lysine. Octanoyl-[acp] + Lipoyl-carrier protein E2 <=> [Lipoyl-carrier protein E2]-N6-octanoyl-L-lysine + Acyl-carrier protein (R12427, EC 2.3.1.181). Catalysed by lipoyl(octanoyl) transferase: lipB (GN304_05280).
2) [Lipoyl-carrier protein E2]-N6-octanoyl-L-lysine <=> Enzyme N6-(dihydrolipoyl)lysine. [Lipoyl-carrier protein E2]-N6-octanoyl-L-lysine + [Fe-S] cluster scaffold protein carrying a [4Fe-4S]2+ cluster + 2 S-Adenosyl-L-methionine + 2 Reduced [2Fe-2S] ferredoxin + 8 H+ <=> Enzyme N6-(dihydrolipoyl)lysine + [Fe-S] cluster scaffold protein + 2 Hydrogen sulfide + 4 Fe2+ + 2 L-Methionine + 2 5'-Deoxyadenosine + 2 Oxidized [2Fe-2S] ferredoxin (R12423, EC 2.8.1.8). Catalysed by lipoyl synthase: lipA (GN304_04085).
3) From the substrate of step 1: Octanoyl-[acp] <=> [Glycine cleavage system H]-N6-octanoyl-L-lysine. Octanoyl-[acp] + Glycine cleavage system H <=> [Glycine cleavage system H]-N6-octanoyl-L-lysine + Acyl-carrier protein (R12428, EC 2.3.1.181). Catalysed by lipoyl(octanoyl) transferase: lipB.
4) [Glycine cleavage system H]-N6-octanoyl-L-lysine <=> Dihydrolipoylprotein. [Glycine cleavage system H]-N6-octanoyl-L-lysine + [Fe-S] cluster scaffold protein carrying a [4Fe-4S]2+ cluster + 2 S-Adenosyl-L-methionine + 2 Reduced [2Fe-2S] ferredoxin + 8 H+ <=> Dihydrolipoylprotein + [Fe-S] cluster scaffold protein + 2 Hydrogen sulfide + 4 Fe2+ + 2 L-Methionine + 2 5'-Deoxyadenosine + 2 Oxidized [2Fe-2S] ferredoxin (R12424, EC 2.8.1.8). Catalysed by lipoyl synthase: lipA.

Serine biosynthesis, glycerate-3P => serine (module M00020, complete in this genome):
1) 3-Phospho-D-glycerate <=> 3-Phosphonooxypyruvate. 3-Phospho-D-glycerate + NAD+ <=> 3-Phosphonooxypyruvate + NADH + H+ (R01513, EC 1.1.1.95). Catalysed by D-3-phosphoglycerate dehydrogenase / 2-oxoglutarate reductase: serA (GN304_03870).
2) 3-Phosphonooxypyruvate <=> O-Phospho-L-serine. O-Phospho-L-serine + 2-Oxoglutarate <=> 3-Phosphonooxypyruvate + L-Glutamate (R04173, EC 2.6.1.52). Catalysed by phosphoserine aminotransferase: GN304_07960.
3) O-Phospho-L-serine <=> L-Serine. O-Phospho-L-serine + H2O <=> L-Serine + Orthophosphate (R00582, EC 3.1.3.3). Catalysed by phosphoserine phosphatase: serB (GN304_00085).

Phenylalanine biosynthesis, chorismate => phenylpyruvate => phenylalanine (module M00024, complete in this genome):
1) Chorismate <=> Prephenate (R01715, EC 5.4.99.5). Catalysed by chorismate mutase: GN304_04930.
2) Prephenate <=> Phenylpyruvate. Prephenate <=> Phenylpyruvate + H2O + CO2 (R01373, EC 4.2.1.51). Catalysed by prephenate dehydratase: GN304_03885.
3) Phenylpyruvate <=> L-Phenylalanine. L-Phenylalanine + 2-Oxoglutarate <=> Phenylpyruvate + L-Glutamate (R00694, EC 2.6.1.1, 2.6.1.57, 2.6.1.9). Catalysed by aspartate aminotransferase: GN304_05885, GN304_05890; histidinol-phosphate aminotransferase: GN304_02605; aromatic-amino-acid transaminase: GN304_01260.

Tyrosine biosynthesis, chorismate => arogenate => tyrosine (module M00040, complete in this genome):
1) Chorismate <=> Prephenate. Reaction R01715 (GN304_04930), as in step 1 of module M00024.
2) Prephenate <=> L-Arogenate. Oxaloacetate + L-Arogenate <=> L-Aspartate + Prephenate (R01731, EC 2.6.1.57). Catalysed by aromatic-amino-acid transaminase: GN304_01260.
3) L-Arogenate <=> L-Tyrosine. L-Arogenate + NAD+ <=> L-Tyrosine + CO2 + NADH + H+ (R00732, EC 1.3.1.43). Catalysed by cyclohexadieny/prephenate dehydrogenase: GN304_03785.

Phosphatidylcholine (PC) biosynthesis, PE => PC (module M00091, complete in this genome):
1) Phosphatidylethanolamine <=> Phosphatidyl-N-methylethanolamine. S-Adenosyl-L-methionine + Phosphatidylethanolamine <=> S-Adenosyl-L-homocysteine + Phosphatidyl-N-methylethanolamine (R02056, EC 2.1.1.17). Catalysed by phosphatidylethanolamine/phosphatidyl-N-methylethanolamine N-methyltransferase: GN304_03435.
2) Phosphatidyl-N-methylethanolamine <=> Phosphatidyl-N-dimethylethanolamine. S-Adenosyl-L-methionine + Phosphatidyl-N-methylethanolamine <=> S-Adenosyl-L-homocysteine + Phosphatidyl-N-dimethylethanolamine (R03424, EC 2.1.1.71). Catalysed by phosphatidylethanolamine/phosphatidyl-N-methylethanolamine N-methyltransferase: GN304_03435.
3) Phosphatidyl-N-dimethylethanolamine <=> Phosphatidylcholine. S-Adenosyl-L-methionine + Phosphatidyl-N-dimethylethanolamine <=> S-Adenosyl-L-homocysteine + Phosphatidylcholine (R01320, EC 2.1.1.71). Catalysed by phosphatidylethanolamine/phosphatidyl-N-methylethanolamine N-methyltransferase: GN304_03435.

Phosphatidylethanolamine (PE) biosynthesis, PA => PS => PE (module M00093, complete in this genome):
1) Phosphatidate <=> CDP-diacylglycerol. CTP + Phosphatidate <=> Diphosphate + CDP-diacylglycerol (R01799, EC 2.7.7.41). Catalysed by phosphatidate cytidylyltransferase: GN304_03215.
2) CDP-diacylglycerol <=> Phosphatidylserine. CDP-diacylglycerol + L-Serine <=> CMP + Phosphatidylserine (R01800, EC 2.7.8.8). Catalysed by CDP-diacylglycerol---serine O-phosphatidyltransferase: GN304_06270.
3) Phosphatidylserine <=> Phosphatidylethanolamine. Phosphatidylserine <=> Phosphatidylethanolamine + CO2 (R02055, EC 4.1.1.65). Catalysed by phosphatidylserine decarboxylase: GN304_06265.

Arginine biosynthesis, ornithine => arginine (module M00844, complete in this genome):
1) Carbamoyl phosphate + L-Ornithine <=> L-Citrulline. Carbamoyl phosphate + L-Ornithine <=> Orthophosphate + L-Citrulline (R01398, EC 2.1.3.3). Catalysed by ornithine carbamoyltransferase: argF (GN304_08180).
2) L-Citrulline + L-Aspartate <=> N-(L-Arginino)succinate. ATP + L-Citrulline + L-Aspartate <=> AMP + Diphosphate + N-(L-Arginino)succinate (R01954, EC 6.3.4.5). Catalysed by argininosuccinate synthase: GN304_06145.
3) N-(L-Arginino)succinate <=> L-Arginine + Fumarate. N-(L-Arginino)succinate <=> Fumarate + L-Arginine (R01086, EC 4.3.2.1). Catalysed by argininosuccinate lyase: argH (GN304_05110).

GDP-Man biosynthesis, Fru-6P => GDP-Man (module M01000, complete in this genome):
1) D-Fructose 6-phosphate <=> D-Mannose 6-phosphate. D-Mannose 6-phosphate <=> D-Fructose 6-phosphate (R00772, EC 5.3.1.8). Catalysed by mannose-1-phosphate guanylyltransferase / mannose-6-phosphate isomerase: GN304_08545.
2) D-Mannose 6-phosphate <=> D-Mannose 1-phosphate (R01818, EC 5.4.2.8). Catalysed by phosphomannomutase: GN304_05265.
3) D-Mannose 1-phosphate <=> GDP-mannose. GTP + D-Mannose 1-phosphate <=> Diphosphate + GDP-mannose (R00885, EC 2.7.7.13). Catalysed by mannose-1-phosphate guanylyltransferase / mannose-6-phosphate isomerase: GN304_08545.

Cysteine biosynthesis, serine => cysteine (module M00021, complete in this genome):
1) L-Serine <=> O-Acetyl-L-serine. L-Serine + Acetyl-CoA <=> O-Acetyl-L-serine + CoA (R00586, EC 2.3.1.30). Catalysed by serine O-acetyltransferase: cysE (GN304_06910).
2) O-Acetyl-L-serine + Hydrogen sulfide <=> L-Cysteine. O-Acetyl-L-serine + Hydrogen sulfide <=> L-Cysteine + Acetate (R00897, EC 2.5.1.47). Catalysed by cysteine synthase: cysK (GN304_00855), GN304_02220.

Glutathione biosynthesis, glutamate => glutathione (module M00118, complete in this genome):
1) L-Glutamate <=> gamma-L-Glutamyl-L-cysteine. ATP + L-Glutamate + L-Cysteine <=> ADP + Orthophosphate + gamma-L-Glutamyl-L-cysteine (R00894, EC 6.3.2.2). Catalysed by glutamate---cysteine ligase: GN304_05030.
2) gamma-L-Glutamyl-L-cysteine <=> Glutathione. ATP + gamma-L-Glutamyl-L-cysteine + Glycine <=> ADP + Orthophosphate + Glutathione (R00497, EC 6.3.2.3). Catalysed by glutathione synthase: gshB (GN304_03425).

Proline degradation, proline => glutamate (module M00970, complete in this genome):
1) L-Proline <=> (S)-1-Pyrroline-5-carboxylate. L-Proline + Quinone <=> (S)-1-Pyrroline-5-carboxylate + Hydroquinone (R01253, EC 1.5.5.2). Catalysed by RHH-type transcriptional regulator, proline utilization regulon repressor / proline dehydrogenase / delta 1-pyrroline-5-carboxylate dehydrogenase: putA (GN304_00590).
2) (S)-1-Pyrroline-5-carboxylate <=> L-Glutamate 5-semialdehyde. L-Glutamate 5-semialdehyde <=> (S)-1-Pyrroline-5-carboxylate + H2O (R03314). Non-enzymatic.
3) L-Glutamate 5-semialdehyde <=> L-Glutamate. L-Glutamate 5-semialdehyde + NADP+ + H2O <=> L-Glutamate + NADPH + H+ (R13148, EC 1.2.1.88). Catalysed by RHH-type transcriptional regulator, proline utilization regulon repressor / proline dehydrogenase / delta 1-pyrroline-5-carboxylate dehydrogenase: putA.

UDP-GlcA/GalA biosynthesis, UDP-Glc => UDP-GlcA => UDP-GalA (module M00999, complete in this genome):
1) UDP-glucose <=> UDP-glucuronate. UDP-glucose + H2O + 2 NAD+ <=> UDP-glucuronate + 2 NADH + 2 H+ (R00286, EC 1.1.1.22). Catalysed by UDPglucose 6-dehydrogenase: GN304_08405.
2) UDP-glucuronate <=> UDP-D-galacturonate (R01385, EC 5.1.3.6). Catalysed by UDP-glucuronate 4-epimerase: GN304_00330.

UDP-Galf biosynthesis, UDP-Glc => UDP-Galf (module M01004, complete in this genome):
1) UDP-glucose <=> UDP-alpha-D-galactose (R00291, EC 5.1.3.2). Catalysed by UDP-glucose 4-epimerase: galE (GN304_03575).
2) UDP-alpha-D-galactose <=> UDP-alpha-D-galactofuranose (R00505, EC 5.4.99.9). Catalysed by UDP-galactopyranose mutase: glf (GN304_07115).

Reductive pentose phosphate cycle (Calvin cycle) (module M00165, partly present):
1) CO2 + D-Ribulose 1,5-bisphosphate <=> 3-Phospho-D-glycerate. Reaction R00024. No gene is listed for this step.
2) 3-Phospho-D-glycerate <=> 3-Phospho-D-glyceroyl phosphate. Reaction R01512 (pgk), as in step 3 of module M00002.
3) 3-Phospho-D-glyceroyl phosphate <=> D-Glyceraldehyde 3-phosphate. Reaction R01061 (gap), as in step 2 of module M00002.
4) D-Glyceraldehyde 3-phosphate <=> Glycerone phosphate. Reaction R01015 (tpiA), as in step 1 of module M00002.
5) D-Glyceraldehyde 3-phosphate + Glycerone phosphate <=> D-Fructose 1,6-bisphosphate. D-Fructose 1,6-bisphosphate <=> Glycerone phosphate + D-Glyceraldehyde 3-phosphate (R01068, EC 4.1.2.13). Catalysed by fructose-bisphosphate aldolase, class II: fbaA (GN304_08075).
6) D-Fructose 1,6-bisphosphate <=> D-Fructose 6-phosphate. D-Fructose 1,6-bisphosphate + H2O <=> D-Fructose 6-phosphate + Orthophosphate (R00762, EC 3.1.3.11). Catalysed by fructose-1,6-bisphosphatase II / sedoheptulose-1,7-bisphosphatase: glpX (GN304_00945).
7) D-Fructose 6-phosphate + D-Glyceraldehyde 3-phosphate <=> D-Erythrose 4-phosphate + D-Xylulose 5-phosphate. Reaction R01067 (tkt), as in step 8 of module M00004.
8) D-Erythrose 4-phosphate + Glycerone phosphate <=> Sedoheptulose 1,7-bisphosphate. Sedoheptulose 1,7-bisphosphate <=> Glycerone phosphate + D-Erythrose 4-phosphate (R01829, EC 4.1.2.13). Catalysed by fructose-bisphosphate aldolase, class II: fbaA.
9) From the product of step 7: D-Erythrose 4-phosphate + D-Fructose 6-phosphate <=> Sedoheptulose 7-phosphate + D-Glyceraldehyde 3-phosphate. Reaction R08575 (GN304_02620), as in step 7 of module M00004.
10) From the product of step 8: Sedoheptulose 1,7-bisphosphate <=> Sedoheptulose 7-phosphate. Sedoheptulose 1,7-bisphosphate + H2O <=> Sedoheptulose 7-phosphate + Orthophosphate (R01845, EC 3.1.3.11, 3.1.3.37). Catalysed by fructose-1,6-bisphosphatase II / sedoheptulose-1,7-bisphosphatase: glpX.
11) Sedoheptulose 7-phosphate + D-Glyceraldehyde 3-phosphate <=> D-Ribose 5-phosphate + D-Xylulose 5-phosphate. Reaction R01641 (tkt), as in step 6 of module M00004.
12) D-Ribose 5-phosphate <=> D-Ribulose 5-phosphate. Reaction R01056 (rpiA), as in step 5 of module M00004.
13) From the product of step 11: D-Xylulose 5-phosphate <=> D-Ribulose 5-phosphate. Reaction R01529 (rpe), as in step 4 of module M00004.
14) D-Ribulose 5-phosphate <=> D-Ribulose 1,5-bisphosphate. Reaction R01523. No gene is listed for this step.

Valine/isoleucine biosynthesis, pyruvate => valine / 2-oxobutanoate => isoleucine (module M00019, partly present):
1) Pyruvate <=> (S)-2-Acetolactate. (S)-2-Acetolactate + CO2 <=> 2 Pyruvate (R00226, EC 2.2.1.6). Catalysed by acetolactate synthase I/II/III large subunit: ilvB (GN304_00095), alsS (GN304_05620).
2) (S)-2-Acetolactate <=> 3-Hydroxy-3-methyl-2-oxobutanoic acid (R05071, EC 1.1.1.86). Catalysed by ketol-acid reductoisomerase: ilvC (GN304_00100).
3) 3-Hydroxy-3-methyl-2-oxobutanoic acid => (R)-2,3-Dihydroxy-3-methylbutanoate. (R)-2,3-Dihydroxy-3-methylbutanoate + NADP+ <=> 3-Hydroxy-3-methyl-2-oxobutanoic acid + NADPH + H+ (R04440, EC 1.1.1.86). Catalysed by ketol-acid reductoisomerase: ilvC.
Alternative to steps 2-3: (S)-2-Acetolactate => (R)-2,3-Dihydroxy-3-methylbutanoate. (R)-2,3-Dihydroxy-3-methylbutanoate + NADP+ <=> (S)-2-Acetolactate + NADPH + H+ (R04439, EC 1.1.1.86). Catalysed by ketol-acid reductoisomerase: ilvC.
